One subsystem of LPL_RA9 (Devlin-Moyer/macaw), a genome-scale metabolic model of Lactiplantibacillus plantarum WCFS1: 3 reactions and 4 genes.

1. phosphoribosylaminemdashglycine ligase;phosphoribosylglycinamidine synthetase;phosphoribosylglycinamide ligase, EC 6.3.4.13
   5-phospho-beta-D-ribosylamine + ATP + glycine -> N1-(5-phospho-beta-D-ribosyl)glycinamide + ADP + H+ + phosphate  (system)
   Genes: lp_2719 or lp_2721

2. phosphoribosylformylglycinamide cyclo-ligase;phosphoribosylaminoimidazole synthetase;phosphoribosylformylglycinamidine cyclo-ligase, EC 6.3.3.1
   2-(formamido)-N1-(5-phospho-beta-D-ribosyl)acetamidine + ATP -> 5-amino-1-(5-phospho-beta-D-ribosyl)imidazole + ADP + H+ + phosphate  (system)
   Genes: lp_2721 or lp_2722

3. phosphoribosylpyrophosphate amidotransferase;amidophosphoribosyltransferase, EC 2.4.2.14
   5-phospho-beta-D-ribosylamine + L-glutamate + diphosphate <-> L-glutamine + 5-phospho-alpha-D-ribose 1-diphosphate + H2O  (system)
   Genes: lp_2723

Subsystem: 5-aminoimidazole ribonucleotide biosynthesis II